Glyoxylate and dicarboxylate metabolism in Salmonella enterica subsp enterica serovar Enteritidis str 638970 15
Subsystem of AGORA2 Salmonella enterica subsp enterica serovar Enteritidis str 638970 15, a genome-scale metabolic model of Salmonella enterica subsp enterica serovar Enteritidis str 638970 15, version 2.01. It holds 11 reactions and 21 genes.

reaction | equation | compartment | EC | gene rule | PMID
formamidase | Formamide + H2O -> Formate + Ammonium | cytosol | 3.5.1.49 | - | -
Formate Dehydrogenase | Formate + NAD+ -> CO2 + NADH | cytosol | 1.2.1.2 | SEEE7015_RS31380 or SEEE7015_RS0123540 or SEEE7015_RS31385 or (SEEE7015_RS34530 or SEEE7015_RS34525) or SEEE7015_RS34540 or SEEE7015_RS34535 or SEEE7015_RS34520 | -
Glyoxylate synthase, reversible | CoA + H+ + L-malate <-> Acetyl-CoA + glyoxylate + H2O | cytosol | 2.3.3.9 | 938147.3.1138_44.peg | -
glyoxalate carboligase | 2 glyoxylate + H+ -> 2-Hydroxy-3-oxopropanoate + CO2 | cytosol | 4.1.1.47 | SEEE7015_RS28950 | -
hydroxypyruvate isomerase | 3-hydroxypyruvate <-> 2-Hydroxy-3-oxopropanoate | cytosol | 5.3.1.22 | SEEE7015_RS28945 or SEEE7015_RS42875 | -
tartronate semialdehyde reductase irreversible | 2-Hydroxy-3-oxopropanoate + H+ + NADH -> D-glycerate + NAD+ | cytosol | - | SEEE7015_RS28940 or SEEE7015_RS44555 | -
tartronate semialdehyde reductase, NADP | 2-Hydroxy-3-oxopropanoate + H+ + NADPH <-> D-glycerate + NADP+ | cytosol | 1.1.1.60 | SEEE7015_RS44555 or SEEE7015_RS28940 | -
Glyoxylate Oxidase | glyoxylate + H2O + NAD+ -> 2 H+ + NADH + oxalate(2-) | cytosol | - | SEEE7015_RS43975 | -
lacaldehyde reductase (S-propane-1,2-diol forming) | H+ + (S)-lactaldehyde + NADH <-> (S)-propane-1,2-diol + NAD+ | cytosol | 1.1.1.77 | SEEE7015_RS43190 | -
Phosphoglycolate Phosphatase | 2-phosphonatoglycolate(3-) + H2O -> glycolate + phosphate | cytosol | 3.1.3.18 | SEEE7015_RS24725 | -
L(+)-tartrate dehydratase | L-tartrate -> H2O + Oxaloacetate | cytosol | 4.2.1.32 | SEEE7015_RS41100 or (SEEE7015_RS48140 or SEEE7015_RS27330 or SEEE7015_RS41105) | -